5C01 (sirno/niche_expansion_data): Transport, extracellular
Organism: an organism or community that the file does not name
29 reactions and 20 genes.
The model file names no subsystems; reactions are grouped by the subsystem or pathway that their identifiers have in BiGG, VMH, KEGG or MetaCyc, so a group may be only a fragment of its pathway.

- Acetaldehyde [extracellular space] ⇌ Acetaldehyde [cytosol]. Acetaldehyde reversible transport, spontaneous (no gene).
- Phosphoenolpyruvate [cytosol] + N-Acetyl-D-mannosamine [extracellular space] → N-Acetyl-D-mannosamine 6-phosphate [cytosol] + Pyruvate [cytosol]. N-acetyl-D-mannosamine transport via PTS, encoded by SEED_fig_1060_9_peg_1779.
- L-Alanine [extracellular space] + H+ [extracellular space] ⇌ L-Alanine [cytosol] + H+ [cytosol]. L alanine reversible transport via proton symport, encoded by SEED_fig_1060_9_peg_122 or SEED_fig_1060_9_peg_4785.
- L-Alanine [extracellular space] + Sodium [extracellular space] → L-Alanine [cytosol] + Sodium [cytosol]. Alanine-Sodium symporter, encoded by SEED_fig_1060_9_peg_4785.
- L-Arginine [extracellular space] ⇌ L-Arginine [cytosol]. ARGtiDF, encoded by SEED_fig_1060_9_peg_1596.
- Benzoate [extracellular space] ⇌ Benzoate [cytosol]. Benzoate transport (diffusion), spontaneous (no gene).
- CO2 [extracellular space] ⇌ CO2 [cytosol]. CO2 transporter via diffusion, spontaneous (no gene).
- Carbon monoxide [cytosol] ⇌ Carbon monoxide [extracellular space]. CO transporter via diffusion, no gene assigned.
- Gamma-butyrobetaine [cytosol] + L-Carnitine [extracellular space] → L-Carnitine [cytosol] + Gamma-butyrobetaine [extracellular space]. Carnitine/butyrobetaine antiporter, no gene assigned.
- H+ [extracellular space] + D-Lactate [extracellular space] ⇌ H+ [cytosol] + D-Lactate [cytosol]. D lactate transport via proton symport, no gene assigned.
- ATP [cytosol] + H2O [cytosol] + Deoxyribose [extracellular space] → ADP [cytosol] + H+ [cytosol] + Phosphate [cytosol] + Deoxyribose [cytosol]. Deoxyribose transport via ABC system, encoded by SEED_fig_1060_9_peg_1096.
- Ethanolamine [extracellular space] ⇌ Ethanolamine [cytosol]. Ethanolamine transport via diffusion  extracellular, no gene assigned.
- Phosphoenolpyruvate [cytosol] + D-Fructose [extracellular space] → D-Fructose 6-phosphate [cytosol] + Pyruvate [cytosol]. Fructose transport via PEP:Pyr PTS (f6p generating), encoded by SEED_fig_1060_9_peg_1779.
- Glycine [extracellular space] + H+ [extracellular space] ⇌ Glycine [cytosol] + H+ [cytosol]. Glycine reversible transport via proton symport, encoded by SEED_fig_1060_9_peg_4785.
- H2O [extracellular space] ⇌ H2O [cytosol]. H2O transport via diffusion, encoded by SEED_fig_1060_9_peg_3558 (can also be spontaneous).
- Hydrogen sulfide [extracellular space] ⇌ Hydrogen sulfide [cytosol]. H2St, spontaneous (no gene).
- H+ [extracellular space] + Potassium [extracellular space] → H+ [cytosol] + Potassium [cytosol]. Potassium reversible transport  via proton symport, encoded by SEED_fig_1060_9_peg_2426 or SEED_fig_1060_9_peg_2878.
- L-Lysine [extracellular space] ⇌ L-Lysine [cytosol]. LYStiDF, encoded by SEED_fig_1060_9_peg_1596.
- ATP [cytosol] + H2O [cytosol] + Maltopentaose [extracellular space] → ADP [cytosol] + H+ [cytosol] + Maltopentaose [cytosol] + Phosphate [cytosol]. Maltopentaose transport via ABC system, encoded by SEED_fig_1060_9_peg_3206.
- ATP [cytosol] + H2O [cytosol] + Maltotetraose [extracellular space] → ADP [cytosol] + H+ [cytosol] + Maltotetraose [cytosol] + Phosphate [cytosol]. Maltotetraose transport via ABC system (EC 3.6.3), encoded by SEED_fig_1060_9_peg_3206.
- Sodium [cytosol] + H+ [extracellular space] → H+ [cytosol] + Sodium [extracellular space]. Sodium proton antiporter  HNA is 11, encoded by SEED_fig_1060_9_peg_3108 or SEED_fig_1060_9_peg_3109 or SEED_fig_1060_9_peg_3110 or SEED_fig_1060_9_peg_3111 or SEED_fig_1060_9_peg_3112 or SEED_fig_1060_9_peg_3113 or SEED_fig_1060_9_peg_4617 or (SEED_fig_1060_9_peg_3108 and SEED_fig_1060_9_peg_3109) or (SEED_fig_1060_9_peg_3108 and SEED_fig_1060_9_peg_3111) or (SEED_fig_1060_9_peg_3108 and SEED_fig_1060_9_peg_3112) or (SEED_fig_1060_9_peg_3108 and SEED_fig_1060_9_peg_3109 and SEED_fig_1060_9_peg_3111) or (SEED_fig_1060_9_peg_3108 and SEED_fig_1060_9_peg_3109 and SEED_fig_1060_9_peg_3112) or (SEED_fig_1060_9_peg_3108 and SEED_fig_1060_9_peg_3111 and SEED_fig_1060_9_peg_3112) or (SEED_fig_1060_9_peg_3108 and SEED_fig_1060_9_peg_3109 and SEED_fig_1060_9_peg_3111 and SEED_fig_1060_9_peg_3112).
- Ammonium [extracellular space] ⇌ Ammonium [cytosol]. Ammonia reversible transport, encoded by SEED_fig_1060_9_peg_1962 (can also be spontaneous).
- Nitric oxide [extracellular space] ⇌ Nitric oxide [cytosol]. NO transport (diffusion), no gene assigned.
- O2 [extracellular space] ⇌ O2 [cytosol]. O2 transport  diffusion, spontaneous (no gene).
- Ornithine [extracellular space] ⇌ Ornithine [cytosol]. Ornithine transport via diffusion, encoded by SEED_fig_1060_9_peg_1596.
- H+ [extracellular space] + Phosphate [extracellular space] ⇌ H+ [cytosol] + Phosphate [cytosol]. Phosphate reversible transport via symport, encoded by SEED_fig_1060_9_peg_1732.
- Pyridoxine [extracellular space] ⇌ Pyridoxine [cytosol]. Pyridoxine transport via diffusion, no gene assigned.
- 2 Sodium [extracellular space] + Sulfate [extracellular space] → 2 Sodium [cytosol] + Sulfate [cytosol]. SO4t4 2, encoded by SEED_fig_1060_9_peg_2649.
- Spermidine [cytosol] + H+ [extracellular space] → H+ [cytosol] + Spermidine [extracellular space]. Spermidine transport out via proton antiport, encoded by SEED_fig_1060_9_peg_2305.